Cardiolipin Biosynthesis CL(i-13:0/18:2(9Z,11Z)/i-21:0/i-24:0) (SMP0055225, PW056133)

Organism: Homo sapiens
Category: Disease

Description:
Cardiolipin (CL) is an important component of the inner mitochondrial membrane where it constitutes about 20% of the total lipid composition. It is essential for the optimal function of numerous enzymes that are involved in mitochondrial energy metabolism. (Wikipedia) Cardiolipin biosynthesis occurs mainly in the mitochondria, but there also exists an alternative synthesis route for CDP-diacylglycerol that takes place in the endoplasmic reticulum. This second route may supplement this pathway. All membrane-localized enzymes are coloured dark green in the image. First, dihydroxyacetone phosphate (or glycerone phosphate) from glycolysis is used by the cytosolic enzyme glycerol-3-phosphate dehydrogenase [NAD(+)] to synthesize sn-glycerol 3-phosphate. Second, the mitochondrial outer membrane enzyme glycerol-3-phosphate acyltransferase esterifies an acyl-group to the sn-1 position of sn-glycerol 3-phosphate to form 1-acyl-sn-glycerol 3-phosphate (lysophosphatidic acid or LPA). Third, the enzyme 1-acyl-sn-glycerol-3-phosphate acyltransferase converts LPA into phosphatidic acid (PA or 1,2-diacyl-sn-glycerol 3-phosphate) by esterifying an acyl-group to the sn-2 position of the glycerol backbone. PA is then transferred to the inner mitochondrial membrane to continue cardiolipin synthesis. Fourth, magnesium-dependent phosphatidate cytidylyltransferase catalyzes the conversion of PA into CDP-diacylglycerol. Fifth, CDP-diacylglycerol--glycerol-3-phosphate 3-phosphatidyltransferase synthesizes phosphatidylglycerophosphate (PGP). Sixth, phosphatidylglycerophosphatase and protein-tyrosine phosphatase dephosphorylates PGP to form phosphatidylglycerol (PG). Last, cardiolipin synthase catalyzes the synthesis of cardiolipin by transferring a phosphatidyl group from a second CDP-diacylglycerol to PG. It requires a divalent metal cation cofactor. Newly synthesized cardiolipins undergo remodeling, a process carried out by the enzyme tafazzin. A mutated tafazzin gene disrupts this post-synthetic remodeling and causes Barth syndrome (BTHS), an X-linked human disease (PMID: 16973164). BTHS patients seem to lack acyl specificity and consequently, many potential cardiolipin species can exist (PMID: 16226238).

Proteins:
Phosphatidate cytidylyltransferase 2 (CDS2, O95674); Cardiolipin synthase (CRLS1, Q9UJA2); CDP-diacylglycerol--glycerol-3-phosphate 3-phosphatidyltransferase, mitochondrial (PGS1, Q32NB8); Glycerol-3-phosphate acyltransferase 1, mitochondrial (GPAM, Q9HCL2); Glycerol-3-phosphate dehydrogenase [NAD(+)], cytoplasmic (GPD1, P21695); Phosphatidylglycerophosphatase and protein-tyrosine phosphatase 1 (PTPMT1, Q8WUK0); 1-acyl-sn-glycerol-3-phosphate acyltransferase epsilon (AGPAT5, Q9NUQ2)

Metabolites:
(9Z,11Z)-Octadecadienoyl-CoA; CDP-DG(i-13:0/18:2(9Z,11Z)); CDP-DG(i-21:0/i-24:0); CL(i-13:0/18:2(9Z,11Z)/i-21:0/i-24:0); Coenzyme A; Cytidine monophosphate; Cytidine triphosphate; Dihydroxyacetone phosphate; Glycerol 3-phosphate; Hydrogen Ion; Isotridecanoyl-CoA; LPA(i-13:0/0:0); NAD; NADH; PA(i-13:0/18:2(9Z,11Z)); PG(i-13:0/18:2(9Z,11Z)); PGP(i-13:0/18:2(9Z,11Z)); Phosphate; Pyrophosphate; Water

Steps:
1. NADH + Dihydroxyacetone phosphate + Hydrogen Ion => NAD + Glycerol 3-phosphate; enzyme: Glycerol-3-phosphate dehydrogenase [NAD(+)], cytoplasmic (GPD1)
2. Isotridecanoyl-CoA + Glycerol 3-phosphate => Coenzyme A + LPA(i-13:0/0:0); enzyme: Glycerol-3-phosphate acyltransferase 1, mitochondrial (GPAM)
3. LPA(i-13:0/0:0) + (9Z,11Z)-Octadecadienoyl-CoA => PA(i-13:0/18:2(9Z,11Z)) + Coenzyme A; enzyme: 1-acyl-sn-glycerol-3-phosphate acyltransferase epsilon (AGPAT5)
4. PA(i-13:0/18:2(9Z,11Z)) + Cytidine triphosphate => CDP-DG(i-13:0/18:2(9Z,11Z)) + Pyrophosphate; enzyme: Phosphatidate cytidylyltransferase 2 (CDS2); EC 2.7.7.41
5. CDP-DG(i-13:0/18:2(9Z,11Z)) + Glycerol 3-phosphate => Cytidine monophosphate + PGP(i-13:0/18:2(9Z,11Z)); enzyme: CDP-diacylglycerol--glycerol-3-phosphate 3-phosphatidyltransferase, mitochondrial (PGS1); EC 2.7.8.5
6. Water + PGP(i-13:0/18:2(9Z,11Z)) => PG(i-13:0/18:2(9Z,11Z)) + Phosphate; enzyme: Phosphatidylglycerophosphatase and protein-tyrosine phosphatase 1 (PTPMT1)
7. CDP-DG(i-21:0/i-24:0) + PG(i-13:0/18:2(9Z,11Z)) => Cytidine monophosphate + CL(i-13:0/18:2(9Z,11Z)/i-21:0/i-24:0); enzyme: Cardiolipin synthase (CRLS1)

Linked pathways:
Glycolysis via Dihydroxyacetone phosphate

References:
PMID 16678169, PMID 21173190, PMID 22409430, PMID 18238778, PMID 16460752, PMID 24549054, PMID 7772607, PMID 14702039, PMID 17974005